Cell wall biosynthesis in Providencia rettgeri DSM 1131
Subsystem of AGORA2 Providencia rettgeri DSM 1131, a genome-scale metabolic model of Providencia rettgeri DSM 1131, version 2.01. It holds 33 reactions and 21 genes.
Reactions are grouped by the subsystem they have in other AGORA2 strains.

1. glucosamine-1-phosphate N-acetyltransferase, EC 2.3.1.157
   Acetyl-CoA + D-Glucosamine 1-phosphate -> N-Acetyl-D-glucosamine 1-phosphate + CoA + H+  (cytoplasm)
   Genes: 521000.6.1535_5_4.peg

2. glutamine synthetase (uaaAgld), EC 6.3.1.2
   ATP + Ammonium + Undecaprenyl-diphospho-N-acetylmuramoyl-(N-acetylglucosamine)-L-alanyl-D-glutamyl-L-lysyl-D-alanyl-D-alanine -> ADP + H+ + phosphate + Undecaprenyl-diphospho-N-acetylmuramoyl-(N-acetylglucosamine)-L-alanyl-D-glutaminyl-L-lysyl-D-alanyl-D-alanine  (cytoplasm)
   Genes: 521000.6.peg.1307

3. Hexadecanoyl(palmitoyl)-glycerol-3-phosphate O-acyltransferase
   Glycerol 3-phosphate + fa6coa,Iso-C16:0 CoA Isohexadecanoyl-CoA <-> 1-hexadecanoyl-sn-glycerol 3-phosphate + CoA  (cytoplasm)
   Genes: 521000.6.peg.18 or (521000.6.peg.2149 and 521000.6.peg.3638)

4. phosphoglucosamine mutase, EC 5.4.2.10
   D-Glucosamine 1-phosphate <-> D-Glucosamine 6-phosphate  (cytoplasm)
   Genes: 521000.6.157_3.peg

5. Stearoyl-glycerol-3-phosphate O-acyltransferase
   Glycerol 3-phosphate + Stearoyl-CoA (n-C18:0CoA) -> 1-octadecanoyl-sn-glycerol 3-phosphate + CoA  (cytoplasm)
   Genes: 521000.6.peg.18 or (521000.6.peg.2149 and 521000.6.peg.3638)

6. Tetradecanoyl-CoA(myristoyl)-glycerol-3-phosphate O-acyltransferase
   Glycerol 3-phosphate + Tetradecanoyl-CoA (n-C14:0CoA) <-> 1-tetradecanoyl-sn-glycerol 3-phosphate + CoA  (cytoplasm)
   Genes: 521000.6.peg.18 or (521000.6.peg.2149 and 521000.6.peg.3638)

7. dTDP-4-amino-4,6-dideoxy-D-glucose acetyltransferase, EC 2.3.1.210
   Acetyl-CoA + dTDP-4-amino-4,6-dideoxy-D-galactose -> CoA + dTDP-4-acetamido-4,6-dideoxy-D-galactose + H+  (cytoplasm)
   Genes: 521000.6.peg.254

8. DTDP-4-Dehydrorhamnose 3, 5-Epimerase, EC 5.1.3.13
   dTDP-4-dehydro-6-deoxy-alpha-D-glucose(2-) -> dTDP-4-dehydro-6-deoxy-L-mannose(2-)  (cytoplasm)
   Genes: 521000.6.peg.1660

9. myristoyl-lipoteichoic acid synthesis (n=24), linked, N-acetylglucosamine substituted, EC 2.7.8.-
   Myristoyllipoteichoic acid (n=24), linked, unsubstituted + 24 UDP-N-acetyl-alpha-D-glucosamine(2-) <-> 24 H+ + Myristoyllipoteichoic acid (n=24), linked, N-acetyl-D-glucosamine + 24 UDP  (cytoplasm)
   Genes: 521000.6.peg.260

10. palmitoyl-lipoteichoic acid synthesis (n=24), linked, N-acetylglucosamine substituted, EC 2.7.8.-
   Palmitoyllipoteichoic acid (n=24), linked, unsubstituted + 24 UDP-N-acetyl-alpha-D-glucosamine(2-) <-> 24 H+ + Palmitoyllipoteichoic acid (n=24), linked, N-acetyl-D-glucosamine + 24 UDP  (cytoplasm)
   Genes: 521000.6.peg.260

11. stearoyl-lipoteichoic acid synthesis (n=24), linked, N-acetylglucosamine substituted, EC 2.7.8.-
   Stearoyllipoteichoic acid (n=24), linked, unsubstituted + 24 UDP-N-acetyl-alpha-D-glucosamine(2-) <-> 24 H+ + Stearoyllipoteichoic acid (n=24), linked, N-acetyl-D-glucosamine + 24 UDP  (cytoplasm)
   Genes: 521000.6.peg.260

12. anteisopentadecanoyl-lipoteichoic acid synthesis (n=24), linked, N-acetylglucosamine substituted, EC 2.7.8.-
   Anteisopentadecanoyllipoteichoic acid (n=24), linked, unsubstituted + 24 UDP-N-acetyl-alpha-D-glucosamine(2-) <-> Anteisopentadecanoyllipoteichoic acid (n=24), linked, N-acetyl-D-glucosamine + 24 H+ + 24 UDP  (cytoplasm)
   Genes: 521000.6.peg.260

13. anteisoheptadecanoyl-lipoteichoic acid synthesis (n=24), linked, N-acetylglucosamine substituted, EC 2.7.8.-
   Anteisoheptadecanoyllipoteichoic acid (n=24), linked, unsubstituted + 24 UDP-N-acetyl-alpha-D-glucosamine(2-) <-> Anteisoheptadecanoyllipoteichoic acid (n=24), linked, N-acetyl-D-glucosamine + 24 H+ + 24 UDP  (cytoplasm)
   Genes: 521000.6.peg.260

14. isotetradecanoyl-lipoteichoic acid synthesis (n=24), linked, N-acetylglucosamine substituted, EC 2.7.8.-
   Isotetradecanoyllipoteichoic acid (n=24), linked, unsubstituted + 24 UDP-N-acetyl-alpha-D-glucosamine(2-) <-> 24 H+ + Isotetradecanoyllipoteichoic acid (n=24), linked, N-acetyl-D-glucosamine + 24 UDP  (cytoplasm)
   Genes: 521000.6.peg.260

15. isopentadecanoyl-lipoteichoic acid synthesis (n=24), linked, N-acetylglucosamine substituted, EC 2.7.8.-
   Isopentadecanoyllipoteichoic acid (n=24), linked, unsubstituted + 24 UDP-N-acetyl-alpha-D-glucosamine(2-) <-> 24 H+ + Isopentadecanoyllipoteichoic acid (n=24), linked, N-acetyl-D-glucosamine + 24 UDP  (cytoplasm)
   Genes: 521000.6.peg.260

16. isohexadecanoyl-lipoteichoic acid synthesis (n=24), linked, N-acetylglucosamine substituted, EC 2.7.8.-
   Isohexadecanoyllipoteichoic acid (n=24), linked, unsubstituted + 24 UDP-N-acetyl-alpha-D-glucosamine(2-) <-> 24 H+ + Isohexadecanoyllipoteichoic acid (n=24), linked, N-acetyl-D-glucosamine + 24 UDP  (cytoplasm)
   Genes: 521000.6.peg.260

17. isoheptadecanoyl-lipoteichoic acid synthesis (n=24), linked, N-acetylglucosamine substituted, EC 2.7.8.-
   Isoheptadecanoyllipoteichoic acid (n=24), linked, unsubstituted + 24 UDP-N-acetyl-alpha-D-glucosamine(2-) <-> 24 H+ + Isoheptadecanoyllipoteichoic acid (n=24), linked, N-acetyl-D-glucosamine + 24 UDP  (cytoplasm)
   Genes: 521000.6.peg.260

18. UDP-N-acetylenolpyruvoylglucosamine reductase, EC 1.1.1.158
   H+ + NADPH + UDP-N-acetyl-3-O-(1-carboxyvinyl)-D-glucosamine -> NADP+ + UDP-N-acetylmuramate  (cytoplasm)
   Genes: 521000.6.peg.1486

19. UDP-N-acetylmuramoyl-L-alanine synthetase, EC 6.3.2.8
   L-alanine + ATP + UDP-N-acetylmuramate -> ADP + H+ + phosphate + UDP-N-acetylmuramoyl-L-alanine  (cytoplasm)
   Genes: 521000.6.peg.393

20. UDP-N-acetylmuramoyl-L-alanyl-D-glutamate synthetase, EC 6.3.2.9
   ATP + D-Glutamate + UDP-N-acetylmuramoyl-L-alanine -> ADP + H+ + phosphate + UDP-N-acetylmuramoyl-L-alanyl-D-glutamate  (cytoplasm)
   Genes: 521000.6.peg.390

21. UDP-N-acetylmuramoyl-L-alanyl-D-glutamyl-meso-2,6-diaminopimelate synthetase, EC 6.3.2.13
   meso-2,6-Diaminoheptanedioate + ATP + UDP-N-acetylmuramoyl-L-alanyl-D-glutamate -> ADP + H+ + phosphate + UDP-N-acetylmuramoyl-L-alanyl-D-gamma-glutamyl-meso-2,6-diaminopimelate  (cytoplasm)
   Genes: 521000.6.peg.387

22. UDP-N-acetylmuramoyl-L-alanyl-D-glutamyl-meso-2,6-diaminopimeloyl-D-alanyl-D-alanine synthetase, EC 6.3.2.15
   D-Alanyl-D-alanine + ATP + UDP-N-acetylmuramoyl-L-alanyl-D-gamma-glutamyl-meso-2,6-diaminopimelate -> ADP + H+ + phosphate + UDP-N-acetylmuramoyl-L-alanyl-D-glutamyl-meso-2,6-diaminopimeloyl-D-alanyl-D-alanine  (cytoplasm)
   Genes: 521000.6.peg.388

23. phospho-N-acetylmuramoyl-pentapeptide-transferase (meso-2,6-diaminopimelate), EC 2.7.8.13
   Undecaprenyl phosphate + UDP-N-acetylmuramoyl-L-alanyl-D-glutamyl-meso-2,6-diaminopimeloyl-D-alanyl-D-alanine -> Undecaprenyl-diphospho-N-acetylmuramoyl-L-alanyl-D-glutamyl-meso-2,6-diaminopimeloyl-D-alanyl-D-alanine + UMP  (cytoplasm)
   Genes: 521000.6.peg.389

24. UDP-N-acetylglucosamine-N-acetylmuramyl-(pentapeptide)pyrophosphoryl-undecaprenol N-acetylglucosamine transferase, EC 2.4.1.227
   UDP-N-acetyl-alpha-D-glucosamine(2-) + Undecaprenyl-diphospho-N-acetylmuramoyl-L-alanyl-D-glutamyl-meso-2,6-diaminopimeloyl-D-alanyl-D-alanine -> H+ + Undecaprenyl-diphospho-N-acetylmuramoyl-(N-acetylglucosamine)-L-ala-D-glu-meso-2,6-diaminopimeloyl-D-ala-D-ala + UDP  (cytoplasm)
   Genes: 521000.6.peg.392

25. glutamine synthetase (uaagmda), EC 6.3.1.2
   ATP + Ammonium + Undecaprenyl-diphospho-N-acetylmuramoyl-(N-acetylglucosamine)-L-ala-D-glu-meso-2,6-diaminopimeloyl-D-ala-D-ala -> ADP + H+ + phosphate + Undecaprenyl-diphospho-N-acetylmuramoyl-(N-acetylglucosamine)-L-alanyl-D-glutaminyl-meso-2,6-diaminopimeloyl-D-alanyl-D-alanine  (cytoplasm)
   Genes: 521000.6.peg.1307

26. Peptidoglycan subunit synthesis
   Peptidoglycan polymer (n-1 subunits) + H+ + Undecaprenyl-diphospho-N-acetylmuramoyl-(N-acetylglucosamine)-L-ala-D-glu-meso-2,6-diaminopimeloyl-D-ala-D-ala -> Peptidoglycan polymer (n subunits) + CO2 + Undecaprenyl diphosphate  (cytoplasm)
   Genes: 521000.6.peg.1087 or 521000.6.peg.1463 or 521000.6.peg.674

27. undecaprenyl-diphosphatase, EC 3.6.1.27
   H2O + Undecaprenyl diphosphate -> H+ + phosphate + Undecaprenyl phosphate  (cytoplasm)

28. UDP-N-acetylglucosamine:undecaprenylphosphate N-acetylglucosamine -1-phosphate transferase, EC 2.7.8.33
   UDP-N-acetyl-alpha-D-glucosamine(2-) + Undecaprenyl phosphate -> UMP + Undecaprenyl diphospho N-acetyl-glucosamine  (cytoplasm)
   Genes: 521000.6.peg.260

29. phospho-N-acetylmuramoyl-pentapeptide-transferase (gamma-glutamate), EC 2.7.8.13
   UDP-N-acetylmuramoyl-L-alanyl-gamma-D-glutamyl-L-lysyl-D-alanyl-D-alanine + Undecaprenyl phosphate -> Undecaprenyl-diphospho-N-acetylmuramoyl-L-alanyl-gamma-D-glutamyl-L-lysyl-D-alanyl-D-alanine + UMP  (cytoplasm)
   Genes: 521000.6.peg.389

30. UDP-N-acetylglucosamine-N-acetylmuramyl-(pentapeptide)pyrophosphoryl-undecaprenol N-acetylglucosamine transferase, EC 2.4.1.227
   Undecaprenyl-diphospho-N-acetylmuramoyl-L-alanyl-gamma-D-glutamyl-L-lysyl-D-alanyl-D-alanine + UDP-N-acetyl-alpha-D-glucosamine(2-) -> H+ + Undecaprenyl-diphospho-N-acetylmuramoyl-(N-acetylglucosamine)-L-alanyl-gamma-D-glutamyl-L-lysyl-D-alanyl-D-alanine + UDP  (cytoplasm)
   Genes: 521000.6.peg.392

31. glutamine synthetase (uaaGgla), EC 6.3.1.2
   ATP + Ammonium + Undecaprenyl-diphospho-N-acetylmuramoyl-(N-acetylglucosamine)-L-alanyl-gamma-D-glutamyl-L-lysyl-D-alanyl-D-alanine -> ADP + H+ + phosphate + Undecaprenyl-diphospho-N-acetylmuramoyl-(N-acetylglucosamine)-L-alanyl-D-isoglutaminyl-L-lysyl-D-alanyl-D-alanine  (cytoplasm)
   Genes: 521000.6.peg.1307

32. Undecaprenyl diphosphate synthase, EC 2.5.1.31
   Farnesyl diphosphate + 8 Isopentenyl diphosphate -> 8 Diphosphate + Undecaprenyl diphosphate  (cytoplasm)

33. URFGTT, EC 2.1.1.-
   2-Octaprenyl-6-methoxy-1,4-benzoquinone + S-Adenosyl-L-methionine -> 2-Octaprenyl-3-methyl-6-methoxy-1,4-benzoquinone + S-Adenosyl-L-homocysteine + H+  (cytoplasm)
   Genes: 521000.6.2686_13.peg or 521000.6.3621_13.peg